A KEGG organism pathway
Organism: Paenibacillus sp. RUD330 (Prokaryotes > Bacteria > Bacilli > Paenibacillus)
The steps and any description are KEGG's general ones. This genome's genes are matched to them by orthology.
Only part of this genome's gene assignments is listed here.

## Reactions
4-Chlorocatechol => 5-Chloro-2-hydroxymuconic semialdehyde. 4-Chlorocatechol + Oxygen <=> 5-Chloro-2-hydroxymuconic semialdehyde (R05406, EC 1.13.11.2). Catalysed by catechol 2,3-dioxygenase: CIC07_10350.

This pathway is Chlorocyclohexane and chlorobenzene degradation - Paenibacillus sp. RUD330.
KEGG pathway prud00361
Class: Metabolism > Xenobiotics biodegradation and metabolism
